One subsystem of Lactobacillus plantarum strain FlyG11.2.6 (Tjmoutinho/Lactobacillus), a genome-scale metabolic model of Lactiplantibacillus plantarum: 4 reactions and 5 genes.
The model file names no subsystems; reactions are grouped by the subsystem or pathway that their identifiers have in BiGG, VMH, KEGG or MetaCyc, so a group may be only a fragment of its pathway.

reaction | equation | compartment | EC | gene rule | PMID
N-Acetyl-beta-alanine amidohydrolase | H2O + N-Acetyl-beta-alanine <=> Acetate + beta-Alanine | cytosol | 3.5.1.21 | 1590_._610_._peg_._741 | -
3-aminopropanal:NAD+ oxidoreductase | NADH + 2 H+ + beta-Alanine <=> H2O + NAD + 3-Aminopropanal | cytosol | 1.2.1.-, 1.2.1.19, 1.2.1.3 | 1590_._610_._peg_._1994 | -
beta-alanyl-CoA ammonia-lyase (acryloyl-CoA-forming) | beta-Alanyl-CoA <=> NH3 + Acrylyl-CoA | cytosol | 4.3.1.6 | 1590_._610_._peg_._592 | -
L-aspartate 1-carboxy-lyase (beta-alanine-forming) | L-Aspartate + H+ => CO2 + beta-Alanine | cytosol | 4.1.1.11, 4.1.1.15 | 1590_._610_._peg_._2747 or 1590_._610_._peg_._2748 | -

Subsystem: beta-Alanine metabolism